AGORA2 Salmonella enterica subsp enterica serovar Enteritidis str 607308 9: Pyrimidine synthesis
Organism: Salmonella enterica subsp enterica serovar Enteritidis str 607308 9
23 reactions and 17 genes.

- 2 ATP + L-glutamine + H2O + Bicarbonate => 2 ADP + Carbamoyl phosphate + L-glutamate + 2 H+ + phosphate in the cytosol. Carbamoyl-Phosphate Synthase (Glutamine-Hydrolysing) (EC 6.3.5.5), encoded by 891412.3.335_4.peg or 891412.3.336_1.peg.
- L-aspartate + Carbamoyl phosphate => N-Carbamoyl-L-aspartate + H+ + phosphate in the cytosol. aspartate carbamoyltransferase (EC 2.1.3.2), encoded by 891412.3.1451_5.peg.
- (S)-dihydroorotate + H2O <=> N-Carbamoyl-L-aspartate + H+ in the cytosol. Dihydroorotase (EC 3.5.2.3), encoded by 891412.3.2183_6.peg.
- ATP + L-glutamine + H2O + UTP => ADP + CTP + L-glutamate + 2 H+ + phosphate in the cytosol. CTP Synthase (Glutamine) (EC 6.3.4.2), encoded by 891412.3.2350_19.peg.
- (S)-dihydroorotate + Ubiquinone-8 => Orotate + Ubiquinol-8 in the cytosol. dihydoorotic acid dehydrogenase (quinone8) (EC 1.3.5.2), encoded by 891412.3.267_12.peg.
- Orotate + 5-Phospho-alpha-D-ribose 1-diphosphate => Orotidine 5-phosphate + Diphosphate in the cytosol. Orotidine-5-phosphate pyrophosphate phosphoribosyltransferase (EC 2.4.2.10), encoded by 891412.3.3928_13.peg.
- H+ + Orotidine 5-phosphate => CO2 + UMP in the cytosol. Orotidine-5-Phosphate Decarboxylase (EC 4.1.1.23), encoded by 891412.3.3832_14.peg.
- (S)-dihydroorotate + Menaquinone 8 => Menaquinol 8 + Orotate in the cytosol. dihydroorotic acid (menaquinone-8) (EC 1.3.5.2), encoded by 891412.3.267_12.peg.
- ATP + Uridine => ADP + H+ + UMP in the cytosol. Uridine Kinase (ATP:Uridine) (EC 2.7.1.213, 2.7.1.48), encoded by SEEE3089_RS30040.
- Cytidine + dCTP => CMP + dCDP + H+ in the cytosol. cytidine kinase (dCTP:Cytidine) (EC 2.7.1.48), encoded by SEEE3089_RS30040.
- Cytidine + dUTP => CMP + dUDP + H+ in the cytosol. cytidine kinase (dUTP:Cytidine) (EC 2.7.1.48), encoded by SEEE3089_RS30040.
- Cytidine + dATP => CMP + dADP + H+ in the cytosol. cytidine kinase (dATP:Cytidine) (EC 2.7.1.48), encoded by SEEE3089_RS30040.
- Cytidine + dGTP => CMP + dGDP + H+ in the cytosol. cytidine kinase (dGTP:Cytidine) (EC 2.7.1.48), encoded by SEEE3089_RS30040.
- Cytidine + dTTP => CMP + dTDP + H+ in the cytosol. cytidine kinase (dTTP:Cytidine) (EC 2.7.1.48), encoded by SEEE3089_RS30040.
- GTP + Uridine => GDP + H+ + UMP in the cytosol. uridine kinase (GTP:Uridine) (EC 2.7.1.48), encoded by SEEE3089_RS30040.
- ITP(3-) + Uridine => H+ + IDP(3-) + UMP in the cytosol. uridine kinase (ITP:Uridine) (EC 2.7.1.48), encoded by SEEE3089_RS30040.
- Uridine + UTP => H+ + UDP + UMP in the cytosol. uridine kinase (UTP:Uridine) (EC 2.7.1.48), encoded by SEEE3089_RS30040.
- dCTP + Uridine => dCDP + H+ + UMP in the cytosol. uridine kinase (dCTP:Uridine) (EC 2.7.1.48), encoded by SEEE3089_RS30040.
- dUTP + Uridine => dUDP + H+ + UMP in the cytosol. uridine kinase (dUTP:Uridine) (EC 2.7.1.48), encoded by SEEE3089_RS30040.
- dATP + Uridine => dADP + H+ + UMP in the cytosol. uridine kinase (dATP:Uridine) (EC 2.7.1.48), encoded by SEEE3089_RS30040.
- dGTP + Uridine => dGDP + H+ + UMP in the cytosol. uridine kinase (dGTP:Uridine) (EC 2.7.1.48), encoded by SEEE3089_RS30040.
- dTTP + Uridine => dTDP + H+ + UMP in the cytosol. uridine kinase (dTTP:Uridine) (EC 2.7.1.48), encoded by SEEE3089_RS30040.
- alpha-D-Ribose 5-phosphate + uracil <=> H2O + Pseudouridine 5-phosphate in the cytosol. yUMP synthetase (EC 4.2.1.70), encoded by (SEEE3089_RS36795 and SEEE3089_RS27650) or (SEEE3089_RS33990 and SEEE3089_RS34240 and SEEE3089_RS43870 and SEEE3089_RS29555 and SEEE3089_RS42115 and SEEE3089_RS25965).